One subsystem of AGORA2 Enterococcus gallinarum EG2, a genome-scale metabolic model of Enterococcus gallinarum EG2, version 2.01: 22 reactions and 25 genes.

1. homoserine O-trans-acetylase, EC 2.3.1.31
   Acetyl-CoA + L-homoserine <=> O-Acetyl-L-homoserine + CoA  (cytosol)
   Genes: g.2381.peg.1050

2. O-Acetyl-L-homoserine succinate-lyase (adding cysteine), EC 2.5.1.48
   O-Acetyl-L-homoserine + L-cysteine => Acetate + L-cystathionine + H+  (cytosol)
   Genes: 565653.4.715.peg

3. cysteine synthase (Thiosulfate), EC 2.5.1.47
   O-Acetyl-L-serine + Reduced thioredoxin + thiosulfate(2-) <=> Acetate + L-cysteine + H+ + Sulfite + Oxidized thioredoxin  (cytosol)
   Genes: 565653.4.peg.216

4. Cysteine Desulfhydrase, EC 4.4.1.1
   L-cysteine + H2O => Hydrogen sulfide + Ammonium + Pyruvate  (cytosol)
   Genes: g.2381.peg.1527

5. cysteine synthase, EC 2.5.1.47
   O-Acetyl-L-serine + Hydrogen sulfide => Acetate + L-cysteine + H+  (cytosol)
   Genes: 565653.4.216_5.peg or 565653.4.25_8.peg

6. O-succinylhomoserine lyase reversible, EC 4.2.99.9
   L-cysteine + O-Succinyl-L-homoserine <=> L-cystathionine + H+ + Succinate  (cytosol)
   Genes: 565653.4.peg.715

7. Cystathionine G-Lyase, EC 4.4.1.1
   L-cystathionine + H2O => 2-Oxobutanoate + L-cysteine + Ammonium  (cytosol)
   Genes: g.2381.peg.1527

8. cystathionine b-lyase, EC 4.4.1.8
   L-cystathionine + H2O => L-homocysteine + Ammonium + Pyruvate  (cytosol)
   Genes: 565653.4.2535_12.peg

9. Adenosylhomocysteinase, EC 3.3.1.1
   S-Adenosyl-L-homocysteine + H2O <=> Adenosine + L-homocysteine  (cytosol)
   Genes: g.2381.peg.1398

10. Cystathionine Beta-Synthase, EC 4.2.1.22
   L-homocysteine + L-serine => L-cystathionine + H2O  (cytosol)
   Genes: 565653.4.216_5.peg or 565653.4.25_8.peg

11. 5-MethyltetrahydrofolateL-homocysteine S-methyltransferase, EC 2.1.1.13
   5-Methyltetrahydrofolate + L-homocysteine <=> H+ + L-methionine + 5,6,7,8-Tetrahydrofolate  (cytosol)

12. Methionine Adenosyltransferase, EC 2.5.1.6
   ATP + H2O + L-methionine => S-Adenosyl-L-methionine + phosphate + Diphosphate  (cytosol)
   Genes: g.2381.peg.1294

13. S-Adenosyl-L-methionine DNA cytosine-5--methyltransferase
   S-Adenosyl-L-methionine + DNA cytosine => S-Adenosyl-L-homocysteine + DNA 5-methylcytosine + H+  (cytosol)
   Genes: g.2381.peg.1901

14. S-adenosylhomocysteine nucleosidase reversible, EC 3.2.2.9
   S-Adenosyl-L-homocysteine + H2O <=> Adenine + S-Ribosyl-L-homocysteine  (cytosol)
   Genes: (g.2381.peg.1374) and (g.2381.peg.1374)

15. S-ribosylhomocysteine cleavage enzyme, EC 4.4.1.21
   S-Ribosyl-L-homocysteine => 4,5-dihydroxy-2,3-pentanedione + L-homocysteine  (cytosol)
   Genes: g.2381.peg.2132

16. L-methionine-S-oxide reductase, reversible, EC 1.8.4.13, 1.8.4.14
   L-Methionine Sulfoxide + Reduced thioredoxin <=> H2O + L-methionine + Oxidized thioredoxin  (cytosol)
   Genes: g.2381.peg.1624 or g.2381.peg.2303 or g.2381.peg.906

17. O-succinylhomoserine lyase (H2S), irreversible, EC 4.2.99.9
   Hydrogen sulfide + O-Succinyl-L-homoserine => H+ + L-homocysteine + Succinate  (cytosol)
   Genes: 565653.4.peg.715

18. homoserine O-succinyltransferase, EC 2.3.1.46
   L-homoserine + Succinyl-CoA => CoA + O-Succinyl-L-homoserine  (cytosol)
   Genes: 565653.4.714.peg

19. O-succinylhomoserine lyase (elimination)
   H2O + O-Succinyl-L-homoserine => 2-Oxobutanoate + H+ + Ammonium + Succinate  (cytosol)
   Genes: g.2381.peg.2537

20. 3-Mercaptolactate:NAD+ Oxidoreductase, EC 1.1.1.27
   3-Mercaptolactate + NAD+ <=> H+ + 3-mercaptopyruvate + NADH  (cytosol)
   Genes: g.2381.peg.1631 or g.2381.peg.2215 or g.2381.peg.1024

21. Serine acetyltransferase (EC 2.3.1.30)
   Acetyl-CoA + L-serine => O-Acetyl-L-serine + CoA  (cytosol)
   Genes: 565653.4.2513_3.peg or 565653.4.2828_1.peg

22. L-Serine Ammonia-Lyase Ec:4.3.1.17
   L-serine => Ammonium + Pyruvate  (cytosol)
   Genes: (g.2381.peg.152) and (g.2381.peg.29)

Genes: g.2381.peg.1398, g.2381.peg.1374, g.2381.peg.1901, g.2381.peg.1527, 565653.4.216_5.peg, 565653.4.25_8.peg, 565653.4.peg.216, 565653.4.2535_12.peg, g.2381.peg.1050, 565653.4.714.peg, g.2381.peg.1631, g.2381.peg.2215, g.2381.peg.1024, g.2381.peg.1294, 565653.4.715.peg, g.2381.peg.1624, g.2381.peg.2303, g.2381.peg.906, g.2381.peg.2132, 565653.4.2513_3.peg, 565653.4.2828_1.peg, 565653.4.peg.715, g.2381.peg.2537, g.2381.peg.152, g.2381.peg.29

Subsystem: Methionine and cysteine metabolism